# Sphingolipid metabolism - Luteolibacter sp. Populi
KEGG pathway lup00600
Organism: Luteolibacter sp. Populi (Prokaryotes > Bacteria > Verrucomicrobiota > Luteolibacter)
Genes are placed on KEGG's reference pathway by orthology. The organism may not use every step.
Only part of this genome's gene assignments is listed here.
Class: Metabolism > Lipid metabolism

Reactions
  Gangliotriaosylceramide-II3 sulfate => Lactosylceramide sulfate. Gangliotriaosylceramide-II3 sulfate + H2O <=> Lactosylceramide sulfate + N-Acetyl-D-galactosamine (R12963, EC 3.2.1.52). Catalysed by hexosaminidase: ABWK72_05740.
  Globoside => alpha-D-Galactosyl-(1->4)-beta-D-galactosyl-(1->4)-beta-D-glucosyl-(1<->1)-ceramide. alpha-D-Galactosyl-(1->4)-beta-D-galactosyl-(1->4)-beta-D-glucosyl-(1<->1)-ceramide + N-Acetyl-D-galactosamine <=> Globoside + H2O (R04184, EC 3.2.1.52). Catalysed by hexosaminidase: ABWK72_05740.
  N-Acetyl-D-galactosaminyl-(N-acetylneuraminyl)-D-galactosyl-D-glucosylceramide => GM3. N-Acetyl-D-galactosaminyl-(N-acetylneuraminyl)-D-galactosyl-D-glucosylceramide + H2O <=> GM3 + N-Acetyl-D-galactosamine (R04586, EC 3.2.1.52). Catalysed by hexosaminidase: ABWK72_05740.
  GA2 => Lactosylceramide. GA2 + H2O <=> Lactosylceramide + N-Acetyl-D-galactosamine (R03492, EC 3.2.1.52). Catalysed by hexosaminidase: ABWK72_05740.
